Carbon metabolism - Equus asinus (ass)
KEGG pathway eai01200
Organism: Equus asinus (ass) (Eukaryotes > Animals > Mammals > Perissodactyla)
Genes are placed on KEGG's reference pathway by orthology. The organism may not use every step.
Class: Pathway map

Pentose phosphate pathway (Pentose phosphate cycle) (module M00004, complete in this genome):
1. beta-D-Glucose 6-phosphate => D-Glucono-1,5-lactone 6-phosphate. beta-D-Glucose 6-phosphate + NADP+ <=> D-Glucono-1,5-lactone 6-phosphate + NADPH + H+ (R02736, EC 1.1.1.363, 1.1.1.49). Catalysed by glucose-6-phosphate 1-dehydrogenase: G6PD (106826649); hexose-6-phosphate dehydrogenase: H6PD (106826224). Alternatively: beta-D-Glucose 6-phosphate + NAD+ <=> D-Glucono-1,5-lactone 6-phosphate + NADH + H+ (R10907, EC 1.1.1.363). Catalysed by glucose-6-phosphate 1-dehydrogenase: G6PD.
2. D-Glucono-1,5-lactone 6-phosphate => 6-Phospho-D-gluconate. D-Glucono-1,5-lactone 6-phosphate + H2O <=> 6-Phospho-D-gluconate (R02035, EC 3.1.1.31). Catalysed by 6-phosphogluconolactonase: PGLS (106846886); hexose-6-phosphate dehydrogenase: H6PD.
3. 6-Phospho-D-gluconate => D-Ribulose 5-phosphate. 6-Phospho-D-gluconate + NADP+ <=> D-Ribulose 5-phosphate + CO2 + NADPH + H+ (R01528, EC 1.1.1.44). Catalysed by 6-phosphogluconate dehydrogenase: PGD (106836687). Alternatively: 6-Phospho-D-gluconate + NAD+ <=> D-Ribulose 5-phosphate + CO2 + NADH + H+ (R10221, EC 1.1.1.343). Catalysed by 6-phosphogluconate dehydrogenase: PGD.
4. D-Ribulose 5-phosphate <=> D-Xylulose 5-phosphate (R01529, EC 5.1.3.1). Catalysed by ribulose-phosphate 3-epimerase: RPE (106848056).
5. From the product of step 3: D-Ribulose 5-phosphate <=> D-Ribose 5-phosphate. D-Ribose 5-phosphate <=> D-Ribulose 5-phosphate (R01056, EC 5.3.1.6). Catalysed by ribose 5-phosphate isomerase A: RPIA (106838570).
6. D-Ribose 5-phosphate + D-Xylulose 5-phosphate <=> Sedoheptulose 7-phosphate + D-Glyceraldehyde 3-phosphate. Sedoheptulose 7-phosphate + D-Glyceraldehyde 3-phosphate <=> D-Ribose 5-phosphate + D-Xylulose 5-phosphate (R01641, EC 2.2.1.1). Catalysed by transketolase: TKT (106822998), TKTL1 (106825629), TKTL2 (106837744).
7. Sedoheptulose 7-phosphate + D-Glyceraldehyde 3-phosphate <=> D-Erythrose 4-phosphate + D-Fructose 6-phosphate (R08575, EC 2.2.1.2). Catalysed by transaldolase: TALDO1 (106824968).
8. D-Erythrose 4-phosphate + D-Xylulose 5-phosphate <=> D-Fructose 6-phosphate + D-Glyceraldehyde 3-phosphate. D-Fructose 6-phosphate + D-Glyceraldehyde 3-phosphate <=> D-Erythrose 4-phosphate + D-Xylulose 5-phosphate (R01067, EC 2.2.1.1). Catalysed by transketolase: TKT, TKTL1, TKTL2.
9. D-Fructose 6-phosphate <=> alpha-D-Glucose 6-phosphate. alpha-D-Glucose 6-phosphate <=> D-Fructose 6-phosphate (R13199, EC 5.3.1.9). Catalysed by glucose-6-phosphate isomerase: GPI (106829195).
10. alpha-D-Glucose 6-phosphate <=> beta-D-Glucose 6-phosphate (R02739, EC 5.3.1.9). Catalysed by glucose-6-phosphate isomerase: GPI.

Glycolysis (Embden-Meyerhof pathway), glucose => pyruvate (module M00001, complete in this genome):
1. alpha-D-Glucose => alpha-D-Glucose 6-phosphate. ATP + alpha-D-Glucose <=> ADP + alpha-D-Glucose 6-phosphate (R01786, EC 2.7.1.1, 2.7.1.2). Catalysed by hexokinase: HK3 (106821924), HK2 (106835132), HKDC1 (106845014), HK1 (106845016); glucokinase: GCK (106822865). Alternatively: alpha-D-Glucose + ADP <=> alpha-D-Glucose 6-phosphate + AMP (R09085, EC 2.7.1.147). Catalysed by ADP-dependent glucokinase: ADPGK (106836645).
2. alpha-D-Glucose 6-phosphate <=> D-Fructose 6-phosphate. Reaction R13199 (GPI), as in step 9 of module M00004.
3. D-Fructose 6-phosphate => D-Fructose 1,6-bisphosphate. ATP + D-Fructose 6-phosphate <=> ADP + D-Fructose 1,6-bisphosphate (R00756, EC 2.7.1.11). Catalysed by 6-phosphofructokinase 1: PFKL (106824451), PFKM (106836834), PFKP (106840623).
4. D-Fructose 1,6-bisphosphate <=> Glycerone phosphate + D-Glyceraldehyde 3-phosphate (R01068, EC 4.1.2.13). Catalysed by fructose-bisphosphate aldolase, class I: ALDOB (106831791), ALDOC (106844580), ALDOA (106845627).
5. Glycerone phosphate <=> D-Glyceraldehyde 3-phosphate. D-Glyceraldehyde 3-phosphate <=> Glycerone phosphate (R01015, EC 5.3.1.1). Catalysed by triosephosphate isomerase (TIM): TPI1 (106847322).
6. D-Glyceraldehyde 3-phosphate <=> 3-Phospho-D-glyceroyl phosphate. D-Glyceraldehyde 3-phosphate + Orthophosphate + NAD+ <=> 3-Phospho-D-glyceroyl phosphate + NADH + H+ (R01061, EC 1.2.1.12). Catalysed by glyceraldehyde 3-phosphate dehydrogenase (phosphorylating): 106827217, 106843424, GAPDH (106847293).
7. 3-Phospho-D-glyceroyl phosphate <=> 3-Phospho-D-glycerate. ATP + 3-Phospho-D-glycerate <=> ADP + 3-Phospho-D-glyceroyl phosphate (R01512, EC 2.7.2.3). Catalysed by phosphoglycerate kinase: PGK2 (106827056), PGK1 (106846926).
8. 3-Phospho-D-glycerate <=> 2-Phospho-D-glycerate. 2-Phospho-D-glycerate <=> 3-Phospho-D-glycerate (R01518, EC 5.4.2.11). Catalysed by 2,3-bisphosphoglycerate-dependent phosphoglycerate mutase: PGAM2 (106822918), PGAM1 (106844956).
9. 2-Phospho-D-glycerate <=> Phosphoenolpyruvate. 2-Phospho-D-glycerate <=> Phosphoenolpyruvate + H2O (R00658, EC 4.2.1.11). Catalysed by enolase 1/2/3: ENO3 (106825685), ENO2 (106847317), ENO1 (106847599); enolase 4: ENO4 (106836381).
10. Phosphoenolpyruvate => Pyruvate. ATP + Pyruvate <=> ADP + Phosphoenolpyruvate (R00200, EC 2.7.1.40). Catalysed by pyruvate kinase: PKM (106836637); pyruvate kinase isozymes R/L: PKLR (106828491).

Citrate cycle (TCA cycle, Krebs cycle) (module M00009, complete in this genome):
1. Acetyl-CoA + Oxaloacetate <=> Citrate. Citrate + CoA <=> Acetyl-CoA + H2O + Oxaloacetate (R00351, EC 2.3.3.1). Catalysed by citrate synthase: CS (106832956).
2. Citrate => Isocitrate. Citrate <=> cis-Aconitate + H2O (R01325, EC 4.2.1.3). Catalysed by aconitate hydratase: ACO1 (106841475), ACO2 (106845929). Then: Isocitrate <=> cis-Aconitate + H2O (R01900, EC 4.2.1.3). Catalysed by aconitate hydratase: ACO1, ACO2. Alternatively: Citrate <=> Isocitrate (R01324, EC 4.2.1.3). Catalysed by aconitate hydratase: ACO1, ACO2.
3. Isocitrate => 2-Oxoglutarate. Isocitrate + NADP+ <=> Oxalosuccinate + NADPH + H+ (R01899, EC 1.1.1.42). Catalysed by isocitrate dehydrogenase: IDH1 (106828170), IDH2 (106832034). Then: Oxalosuccinate <=> 2-Oxoglutarate + CO2 (R00268, EC 1.1.1.42). Catalysed by isocitrate dehydrogenase: IDH1, IDH2. Alternatively: Isocitrate + NADP+ <=> 2-Oxoglutarate + CO2 + NADPH + H+ (R00267, EC 1.1.1.42). Catalysed by isocitrate dehydrogenase: IDH1, IDH2. Alternatively: Isocitrate + NAD+ <=> 2-Oxoglutarate + CO2 + NADH + H+ (R00709, EC 1.1.1.41). Catalysed by isocitrate dehydrogenase (NAD+): IDH3B (106823126), IDH3G (106825620), 106831328, IDH3A (106840824).
4. 2-Oxoglutarate + Enzyme N6-(lipoyl)lysine => [Dihydrolipoyllysine-residue succinyltransferase] S-succinyldihydrolipoyllysine. 2-Oxoglutarate + Thiamin diphosphate <=> 3-Carboxy-1-hydroxypropyl-ThPP + CO2 (R00621, EC 1.2.4.2). Catalysed by 2-oxoglutarate dehydrogenase E1 component: OGDH (106822906), OGDHL (106824269). Then: 3-Carboxy-1-hydroxypropyl-ThPP + Enzyme N6-(lipoyl)lysine <=> [Dihydrolipoyllysine-residue succinyltransferase] S-succinyldihydrolipoyllysine + Thiamin diphosphate (R03316, EC 1.2.4.2). Catalysed by 2-oxoglutarate dehydrogenase E1 component: OGDH, OGDHL. Alternatively: 2-Oxoglutarate + Enzyme N6-(lipoyl)lysine <=> [Dihydrolipoyllysine-residue succinyltransferase] S-succinyldihydrolipoyllysine + CO2 (R01700, EC 1.2.4.2). Catalysed by 2-oxoglutarate dehydrogenase E1 component: OGDH, OGDHL.
5. [Dihydrolipoyllysine-residue succinyltransferase] S-succinyldihydrolipoyllysine => Succinyl-CoA + Enzyme N6-(dihydrolipoyl)lysine. Succinyl-CoA + Enzyme N6-(dihydrolipoyl)lysine <=> CoA + [Dihydrolipoyllysine-residue succinyltransferase] S-succinyldihydrolipoyllysine (R02570, EC 2.3.1.61). Catalysed by 2-oxoglutarate dehydrogenase E2 component (dihydrolipoamide succinyltransferase): DLST (106827707).
6. Enzyme N6-(dihydrolipoyl)lysine => Enzyme N6-(lipoyl)lysine. Enzyme N6-(dihydrolipoyl)lysine + NAD+ <=> Enzyme N6-(lipoyl)lysine + NADH + H+ (R07618, EC 1.8.1.4). Catalysed by dihydrolipoyl dehydrogenase: DLD (106825194).
7. Succinyl-CoA <=> Succinate. GTP + Succinate + CoA <=> GDP + Orthophosphate + Succinyl-CoA (R00432, EC 6.2.1.4). Catalysed by succinyl-CoA synthetase alpha subunit: SUCLG1 (106838615); succinyl-CoA synthetase beta subunit: SUCLG2 (106826210), SUCLA2 (106829677). Alternatively: ITP + Succinate + CoA <=> IDP + Orthophosphate + Succinyl-CoA (R00727, EC 6.2.1.4). Catalysed by succinyl-CoA synthetase alpha subunit: SUCLG1; succinyl-CoA synthetase beta subunit: SUCLG2, SUCLA2.
8. Succinate <=> Fumarate. Quinone + Succinate <=> Hydroquinone + Fumarate (R02164, EC 1.3.5.1). Catalysed by succinate dehydrogenase (ubiquinone) flavoprotein subunit: SDHA (106835869); succinate dehydrogenase (ubiquinone) iron-sulfur subunit: SDHB (106827983); succinate dehydrogenase (ubiquinone) cytochrome b560 subunit: SDHC (106827584); succinate dehydrogenase (ubiquinone) membrane anchor subunit: SDHD (106840217).
9. Fumarate <=> (S)-Malate. (S)-Malate <=> Fumarate + H2O (R01082, EC 4.2.1.2). Catalysed by fumarate hydratase, class II: FH (106842424).
10. (S)-Malate <=> Oxaloacetate. (S)-Malate + NAD+ <=> Oxaloacetate + NADH + H+ (R00342, EC 1.1.1.37). Catalysed by malate dehydrogenase: MDH1 (106828371); malate dehydrogenase: MDH2 (106839275).

Glycine cleavage system (module M00621, complete in this genome):
1. Glycine + Lipoylprotein <=> [Protein]-S8-aminomethyldihydrolipoyllysine + CO2 (R03425, EC 1.4.4.2). Catalysed by glycine cleavage system P protein (glycine dehydrogenase): GLDC (106837524).
2. [Protein]-S8-aminomethyldihydrolipoyllysine + Tetrahydrofolate <=> Dihydrolipoylprotein + 5,10-Methylenetetrahydrofolate + Ammonia (R04125, EC 2.1.2.10). Catalysed by glycine cleavage system T protein (aminomethyltransferase): AMT (106830686).
3. Dihydrolipoylprotein => Lipoylprotein. Dihydrolipoylprotein + NAD+ <=> Lipoylprotein + NADH + H+ (R03815, EC 1.8.1.4). Catalysed by dihydrolipoyl dehydrogenase: DLD.
4. From the substrate of step 2: Glycine + Tetrahydrofolate => Ammonia + 5,10-Methylenetetrahydrofolate. Glycine + Tetrahydrofolate + NAD+ <=> 5,10-Methylenetetrahydrofolate + Ammonia + CO2 + NADH + H+ (R01221, EC 1.4.1.27). Catalysed by glycine cleavage system P protein (glycine dehydrogenase): GLDC; dihydrolipoyl dehydrogenase: DLD; glycine cleavage system T protein (aminomethyltransferase): AMT; glycine cleavage system H protein: GCSH (106828595).

Serine biosynthesis, glycerate-3P => serine (module M00020, complete in this genome):
1. 3-Phospho-D-glycerate => 3-Phosphonooxypyruvate. 3-Phospho-D-glycerate + NAD+ <=> 3-Phosphonooxypyruvate + NADH + H+ (R01513, EC 1.1.1.95). Catalysed by D-3-phosphoglycerate dehydrogenase / 2-oxoglutarate reductase: PHGDH (106824640).
2. 3-Phosphonooxypyruvate => O-Phospho-L-serine. O-Phospho-L-serine + 2-Oxoglutarate <=> 3-Phosphonooxypyruvate + L-Glutamate (R04173, EC 2.6.1.52). Catalysed by phosphoserine aminotransferase: 106823054, PSAT1 (106827823).
3. O-Phospho-L-serine => L-Serine. O-Phospho-L-serine + H2O <=> L-Serine + Orthophosphate (R00582, EC 3.1.3.3). Catalysed by phosphoserine phosphatase: PSPH (106831864).

Propanoyl-CoA metabolism, propanoyl-CoA => succinyl-CoA (module M00741, complete in this genome):
1. Propanoyl-CoA => (S)-Methylmalonyl-CoA. ATP + Propanoyl-CoA + HCO3- <=> ADP + Orthophosphate + (S)-Methylmalonyl-CoA (R01859, EC 6.4.1.3). Catalysed by propionyl-CoA carboxylase alpha subunit: PCCA (106829921); propionyl-CoA carboxylase beta subunit: PCCB (106823176).
2. (S)-Methylmalonyl-CoA => (R)-Methylmalonyl-CoA. (R)-Methylmalonyl-CoA <=> (S)-Methylmalonyl-CoA (R02765, EC 5.1.99.1). Catalysed by methylmalonyl-CoA/ethylmalonyl-CoA epimerase: MCEE (106834047).
3. (R)-Methylmalonyl-CoA <=> Succinyl-CoA (R00833, EC 5.4.99.2). Catalysed by methylmalonyl-CoA mutase: MMUT (106827037).

Reductive pentose phosphate cycle (Calvin cycle) (module M00165, partly present):
1. CO2 + D-Ribulose 1,5-bisphosphate => 3-Phospho-D-glycerate. Reaction R00024. No gene is listed for this step.
2. 3-Phospho-D-glycerate <=> 3-Phospho-D-glyceroyl phosphate. Reaction R01512 (PGK2, PGK1), as in step 7 of module M00001.
3. 3-Phospho-D-glyceroyl phosphate <=> D-Glyceraldehyde 3-phosphate. Reaction R01061 (106827217, 106843424, GAPDH), as in step 6 of module M00001.
4. D-Glyceraldehyde 3-phosphate <=> Glycerone phosphate. Reaction R01015 (TPI1), as in step 5 of module M00001.
5. D-Glyceraldehyde 3-phosphate + Glycerone phosphate <=> D-Fructose 1,6-bisphosphate. Reaction R01068 (ALDOB, ALDOC, ALDOA), as in step 4 of module M00001.
6. D-Fructose 1,6-bisphosphate => D-Fructose 6-phosphate. D-Fructose 1,6-bisphosphate + H2O <=> D-Fructose 6-phosphate + Orthophosphate (R00762, EC 3.1.3.11). Catalysed by fructose-1,6-bisphosphatase I: FBP1 (106841112), FBP2 (106841113).
7. D-Fructose 6-phosphate + D-Glyceraldehyde 3-phosphate <=> D-Erythrose 4-phosphate + D-Xylulose 5-phosphate. Reaction R01067 (TKT, TKTL1, TKTL2), as in step 8 of module M00004.
8. D-Erythrose 4-phosphate + Glycerone phosphate => Sedoheptulose 1,7-bisphosphate. Sedoheptulose 1,7-bisphosphate <=> Glycerone phosphate + D-Erythrose 4-phosphate (R01829, EC 4.1.2.13). Catalysed by fructose-bisphosphate aldolase, class I: ALDOB, ALDOC, ALDOA.
9. From the product of step 7: D-Erythrose 4-phosphate + D-Fructose 6-phosphate <=> Sedoheptulose 7-phosphate + D-Glyceraldehyde 3-phosphate. Reaction R08575 (TALDO1), as in step 7 of module M00004.
10. From the product of step 8: Sedoheptulose 1,7-bisphosphate => Sedoheptulose 7-phosphate. Reaction R01845. No gene is listed for this step.
11. Sedoheptulose 7-phosphate + D-Glyceraldehyde 3-phosphate <=> D-Ribose 5-phosphate + D-Xylulose 5-phosphate. Reaction R01641 (TKT, TKTL1, TKTL2), as in step 6 of module M00004.
12. D-Ribose 5-phosphate <=> D-Ribulose 5-phosphate. Reaction R01056 (RPIA), as in step 5 of module M00004.
13. From the product of step 11: D-Xylulose 5-phosphate <=> D-Ribulose 5-phosphate. Reaction R01529 (RPE), as in step 4 of module M00004.
14. D-Ribulose 5-phosphate => D-Ribulose 1,5-bisphosphate. Reaction R01523. No gene is listed for this step.

Photorespiration (module M00532, partly present):
1. D-Ribulose 1,5-bisphosphate => 2-Phosphoglycolate + 3-Phospho-D-glycerate. Reaction R03140. No gene is listed for this step.
2. 2-Phosphoglycolate => Glycolate. 2-Phosphoglycolate + H2O <=> Glycolate + Orthophosphate (R01334, EC 3.1.3.18). Catalysed by phosphoglycolate phosphatase: PGP (106836277).
3. Glycolate + Oxygen <=> Glyoxylate + Hydrogen peroxide (R00475, EC 1.1.3.15). Catalysed by (S)-2-hydroxy-acid oxidase: HAO1 (106823208), HAO2 (106832921).
4. Hydrogen peroxide => Oxygen. 2 Hydrogen peroxide <=> Oxygen + 2 H2O (R00009, EC 1.11.1.6). Catalysed by catalase: CAT (106837498).
5. From the product of step 3: Glyoxylate + L-Glutamate => 2-Oxoglutarate + Glycine. Glycine + 2-Oxoglutarate <=> Glyoxylate + L-Glutamate (R00372, EC 2.6.1.44). Catalysed by alanine-glyoxylate transaminase / (R)-3-amino-2-methylpropionate-pyruvate transaminase: AGXT2 (106824782); alanine-glyoxylate transaminase / serine-glyoxylate transaminase / serine-pyruvate transaminase: AGXT (106832216).
- Alternative to step 5: Glyoxylate => Glycine. L-Alanine + Glyoxylate <=> Pyruvate + Glycine (R00369, EC 2.6.1.44). Catalysed by alanine-glyoxylate transaminase / (R)-3-amino-2-methylpropionate-pyruvate transaminase: AGXT2; alanine-glyoxylate transaminase / serine-glyoxylate transaminase / serine-pyruvate transaminase: AGXT.
6. Glycine => L-Serine. 5,10-Methylenetetrahydrofolate + Glycine + H2O <=> Tetrahydrofolate + L-Serine (R00945, EC 2.1.2.1). Catalysed by glycine hydroxymethyltransferase: SHMT2 (106832993), SHMT1 (106837925).
7. L-Serine + Glyoxylate <=> Hydroxypyruvate + Glycine (R00588, EC 2.6.1.45). Catalysed by alanine-glyoxylate transaminase / serine-glyoxylate transaminase / serine-pyruvate transaminase: AGXT.
8. Hydroxypyruvate => D-Glycerate. Reaction R01388 or R01392. No gene is listed for this step.
9. D-Glycerate => 3-Phospho-D-glycerate. Reaction R01514. No gene is listed for this step.
10. From the product of step 7: Glycine => Ammonia. Reaction R01221 (GLDC, DLD, AMT, GCSH), as in step 4 of module M00621.

Malonate semialdehyde pathway, propanoyl-CoA => acetyl-CoA (module M00013, partly present):
1. Propanoyl-CoA => Propenoyl-CoA. Electron-transferring flavoprotein + Propanoyl-CoA <=> Reduced electron-transferring flavoprotein + Propenoyl-CoA (R04432, EC 1.3.8.1). Catalysed by butyryl-CoA dehydrogenase: ACADS (106844801). Alternatively: Propanoyl-CoA + Oxygen <=> Propenoyl-CoA + Hydrogen peroxide (R12356, EC 1.3.3.6). Catalysed by acyl-CoA oxidase: ACOX1 (106830317), ACOX3 (106840065).
2. Propenoyl-CoA => 3-Hydroxypropionyl-CoA. 3-Hydroxypropionyl-CoA <=> Propenoyl-CoA + H2O (R03045, EC 4.2.1.17). Catalysed by enoyl-CoA hydratase: ECHS1 (106841083).
3. 3-Hydroxypropionyl-CoA => 3-Hydroxypropanoate. 3-Hydroxypropanoate + CoA <=> 3-Hydroxypropionyl-CoA + H2O (R03158, EC 3.1.2.4). Catalysed by 3-hydroxyisobutyryl-CoA hydrolase: HIBCH (106828808).
4. 3-Hydroxypropanoate => 3-Oxopropanoate. Reaction R01608. No gene is listed for this step.
5. 3-Oxopropanoate => Acetyl-CoA. 3-Oxopropanoate + CoA + NAD+ <=> Acetyl-CoA + CO2 + NADH + H+ (R00705, EC 1.2.1.18, 1.2.1.27). Catalysed by malonate-semialdehyde dehydrogenase (acetylating) / methylmalonate-semialdehyde dehydrogenase: ALDH6A1 (106827701). Alternatively: 3-Oxopropanoate + CoA + NADP+ <=> Acetyl-CoA + CO2 + NADPH + H+ (R00706, EC 1.2.1.18). Catalysed by malonate-semialdehyde dehydrogenase (acetylating) / methylmalonate-semialdehyde dehydrogenase: ALDH6A1.

C4-dicarboxylic acid cycle, NAD - malic enzyme type (module M00171, partly present):
1. Phosphoenolpyruvate => Oxaloacetate. Reaction R00345. No gene is listed for this step.
2. Oxaloacetate <=> L-Aspartate. L-Aspartate + 2-Oxoglutarate <=> Oxaloacetate + L-Glutamate (R00355, EC 2.6.1.1). Catalysed by aspartate aminotransferase, cytoplasmic: GOT1L1 (106837693), GOT1 (106846693); aspartate aminotransferase, mitochondrial: GOT2 (106822221).
3. L-Aspartate <=> Oxaloacetate. Reaction R00355 (GOT1L1, GOT1, GOT2), as in step 2 of module M00171.
4. Oxaloacetate <=> (S)-Malate. Reaction R00342 (MDH1, MDH2), as in step 10 of module M00009.
5. (S)-Malate <=> Pyruvate. (S)-Malate + NAD+ <=> Pyruvate + CO2 + NADH + H+ (R00214, EC 1.1.1.38). Catalysed by malate dehydrogenase (oxaloacetate-decarboxylating): ME2 (106834775).
6. Pyruvate <=> L-Alanine. L-Alanine + 2-Oxoglutarate <=> Pyruvate + L-Glutamate (R00258, EC 2.6.1.2). Catalysed by alanine transaminase: GPT (106841923), GPT2 (106848237).
7. L-Alanine <=> Pyruvate. Reaction R00258 (GPT, GPT2), as in step 6 of module M00171.
8. Pyruvate => Phosphoenolpyruvate. Reaction R00206. No gene is listed for this step.

Further reactions:
- Crotonoyl-CoA <=> (S)-3-Hydroxybutanoyl-CoA. (S)-3-Hydroxybutanoyl-CoA <=> Crotonoyl-CoA + H2O (R03026, EC 4.2.1.17). Catalysed by enoyl-CoA hydratase: ECHS1.
- Acetoacetyl-CoA <=> Acetyl-CoA. 2 Acetyl-CoA <=> CoA + Acetoacetyl-CoA (R00238, EC 2.3.1.9). Catalysed by acetyl-CoA C-acetyltransferase: ACAT2 (106842039), ACAT1 (106843655).
- (2S)-Ethylmalonyl-CoA <=> (2R)-Ethylmalonyl-CoA (R09979, EC 5.1.99.1). Catalysed by methylmalonyl-CoA/ethylmalonyl-CoA epimerase: MCEE.
- Pyruvate => Oxaloacetate. ATP + Pyruvate + HCO3- <=> ADP + Orthophosphate + Oxaloacetate (R00344, EC 6.4.1.1). Catalysed by pyruvate carboxylase: PC (106833511).
- D-Glycerate => 2-Phospho-D-glycerate. D-Glycerate + ATP <=> 2-Phospho-D-glycerate + ADP (R08572, EC 2.7.1.165). Catalysed by glycerate 2-kinase: GLYCTK (106821752).
- Acetate => Acetyl-CoA. ATP + Acetate + CoA <=> AMP + Diphosphate + Acetyl-CoA (R00235, EC 6.2.1.1). Catalysed by acetyl-CoA synthetase: ACSS2 (106837266), ACSS1 (106841782).
- Glycerone => Glycerone phosphate. ATP + Glycerone <=> ADP + Glycerone phosphate (R01011, EC 2.7.1.29). Catalysed by triose/dihydroxyacetone kinase / FAD-AMP lyase (cyclizing): TKFC (106847572).
- (S)-Malate <=> Pyruvate + CO2. (S)-Malate + NADP+ <=> Pyruvate + CO2 + NADPH + H+ (R00216, EC 1.1.1.40). Catalysed by malate dehydrogenase (oxaloacetate-decarboxylating)(NADP+): ME1 (106838842), ME3 (106848242).
- D-Ribose 5-phosphate <=> 5-Phospho-alpha-D-ribose 1-diphosphate. ATP + D-Ribose 5-phosphate <=> AMP + 5-Phospho-alpha-D-ribose 1-diphosphate (R01049, EC 2.7.6.1). Catalysed by ribose-phosphate pyrophosphokinase: PRPS1L1 (106824331), PRPS1 (106839725), PRPS2 (106848604).
- 2-Oxoglutarate <=> L-Glutamate. L-Glutamate + NADP+ + H2O <=> 2-Oxoglutarate + Ammonia + NADPH + H+ (R00248, EC 1.4.1.3). Catalysed by glutamate dehydrogenase (NAD(P)+): GLUD1 (106831371), 106833235.
- Pyruvate => Acetyl-CoA. Pyruvate + CoA + NAD+ <=> Acetyl-CoA + CO2 + NADH + H+ (R00209, EC 1.2.1.104). Catalysed by pyruvate dehydrogenase E1 component subunit alpha: PDHA2 (106826760), PDHA1 (106835514); pyruvate dehydrogenase E1 component subunit beta: PDHB (106848658); dihydrolipoyl dehydrogenase: DLD; pyruvate dehydrogenase E2 component (dihydrolipoyllysine-residue acetyltransferase): DLAT (106840214).
- Butanoyl-CoA => Crotonoyl-CoA. Butanoyl-CoA + FAD <=> FADH2 + Crotonoyl-CoA (R01175, EC 1.3.3.6, 1.3.8.1). Catalysed by acyl-CoA oxidase: ACOX1, ACOX3; butyryl-CoA dehydrogenase: ACADS.
- 2-Oxoglutarate => Succinyl-CoA. 2-Oxoglutarate + CoA + NAD+ <=> Succinyl-CoA + CO2 + NADH + H+ (R08549, EC 1.2.1.105). Catalysed by 2-oxoglutarate dehydrogenase E1 component: OGDH, OGDHL; dihydrolipoyl dehydrogenase: DLD; 2-oxoglutarate dehydrogenase E2 component (dihydrolipoamide succinyltransferase): DLST.
- alpha-D-Glucose 6-phosphate <=> beta-D-Fructose 6-phosphate (R02740, EC 5.3.1.9). Catalysed by glucose-6-phosphate isomerase: GPI.
- L-Serine => Ammonia + Pyruvate. L-Serine <=> Pyruvate + Ammonia (R00220, EC 4.3.1.17, 4.3.1.19). Catalysed by L-serine/L-threonine ammonia-lyase: SDSL (106842237), SDS (106842239).
- Ammonia => Carbamoyl phosphate. 2 ATP + Ammonia + CO2 + H2O <=> 2 ADP + Orthophosphate + Carbamoyl phosphate (R00149, EC 6.3.4.16). Catalysed by carbamoyl-phosphate synthase (ammonia): CPS1 (106843053).
- D-Gluconic acid => 6-Phospho-D-gluconate. ATP + D-Gluconic acid <=> ADP + 6-Phospho-D-gluconate (R01737, EC 2.7.1.12). Catalysed by gluconokinase: IDNK (106823065).
- Formaldehyde => Formate. S-Formylglutathione + H2O <=> Formate + Glutathione (R00527, EC 3.1.2.12). Catalysed by S-formylglutathione hydrolase: ESD (106829675), 106838939.
- Formaldehyde => Formate. S-(Hydroxymethyl)glutathione + NAD+ <=> S-Formylglutathione + NADH + H+ (R06983, EC 1.1.1.284). Catalysed by S-(hydroxymethyl)glutathione dehydrogenase / alcohol dehydrogenase: ADH5 (106846359).
- D-Glucono-1,5-lactone => D-Gluconic acid. D-Glucono-1,5-lactone + H2O <=> D-Gluconic acid (R01519, EC 3.1.1.17). Catalysed by gluconolactonase: RGN (106847998).

Modules complete in this genome:
- Serine biosynthesis, glycerate-3P => serine (M00020)
- Citrate cycle, first carbon oxidation, oxaloacetate => 2-oxoglutarate (M00010)
- Citrate cycle, second carbon oxidation, 2-oxoglutarate => oxaloacetate (M00011)
- Glycolysis, core module involving three-carbon compounds (M00002)
- Pentose phosphate pathway (Pentose phosphate cycle) (M00004)
- PRPP biosynthesis, ribose-5P => PRPP (M00005)
- Pentose phosphate pathway, oxidative phase, glucose-6P => ribulose-5P (M00006)
- Glycolysis (Embden-Meyerhof pathway), glucose => pyruvate (M00001)
- Pentose phosphate pathway, non-oxidative phase, fructose-6P => ribose-5P (M00007)
- Citrate cycle (TCA cycle, Krebs cycle) (M00009)
- Propanoyl-CoA metabolism, propanoyl-CoA => succinyl-CoA (M00741)
- Glycine cleavage system (M00621)
- Pyruvate oxidation, pyruvate => acetyl-CoA (M00307)
